Pathway: Novobiocin biosynthesis - Francisella philomiragia GA01-2801
KEGG pathway fpj00401
Organism: Francisella philomiragia GA01-2801 (Prokaryotes > Bacteria > other Gammaproteobacteria > Francisella)
The steps and any description are KEGG's general ones. This genome's genes are matched to them by orthology.
Class: Metabolism > Biosynthesis of other secondary metabolites

[Reactions]
* L-Tyrosine <=> 3-(4-Hydroxyphenyl)pyruvate. L-Tyrosine + 2-Oxoglutarate <=> 3-(4-Hydroxyphenyl)pyruvate + L-Glutamate (R00734, EC 2.6.1.1, 2.6.1.9). Catalysed by aspartate aminotransferase: LA02_381, LA02_1279, LA02_32; histidinol-phosphate aminotransferase: hisC (LA02_1560).
* Prephenate => 3-(4-Hydroxyphenyl)pyruvate. Prephenate + NAD+ <=> 3-(4-Hydroxyphenyl)pyruvate + CO2 + NADH + H+ (R01728, EC 1.3.1.12). Catalysed by chorismate mutase / prephenate dehydrogenase: LA02_495.
